One subsystem of EMBL GEMs Prevotella histicola JCM 15637 DNF00424, a genome-scale metabolic model of Prevotella histicola JCM 15637 DNF00424: 5 reactions and 4 genes.
The model file names no subsystems; reactions are grouped by the subsystem or pathway that their identifiers have in BiGG, VMH, KEGG or MetaCyc, so a group may be only a fragment of its pathway.

1. Carboxyspermidine dehydrogenase, EC 1.5.1.43
   L-Aspartate 4-semialdehyde + H+ + NADPH + Putrescine -> H2O + NADP+ + Carboxyspermidine  (cytosol)

2. Carboxynorspermidine decarboxylase, EC 4.1.1.96
   H+ + Carboxyspermidine -> CO2 + Spermidine  (cytosol)
   Genes: nspC [WP_025792204_1]

3. LL-diaminopimelate aminotransferase, EC 2.6.1.83
   LL-2,6-Diaminoheptanedioate + 2-Oxoglutarate -> L-Glutamate + H+ + H2O + 2,3,4,5-Tetrahydrodipicolinate  (cytosol)
   Genes: ACZ48L_RS07270 [WP_025793050_1]

4. Pyridoxal-5-phosphate synthase
   Glyceraldehyde 3-phosphate + L-Glutamine + Alpha-D-Ribose 5-phosphate -> L-Glutamate + H+ + 3 H2O + Phosphate + Pyridoxal 5'-phosphate  (cytosol)
   Genes: pdxS [WP_008824220_1] and pdxT [WP_025791752_1]

5. Phosphoserine:homoserine phosphotransferase
   L-Homoserine + O-Phospho-L-serine -> O-Phospho-L-homoserine + L-Serine  (cytosol)

Subsystem: Amino Acid Metabolism